Reactions with no subsystem in an organism or community that the file does not name
Subsystem of NT5006 (franciscozorrilla/melanie_screen_GEMs), a genome-scale metabolic model of an organism or community that the file does not name. It holds 24 reactions and 19 genes.

1. Alcohol dehydrogenase (butanol) NADP depnedent (ALCD4y), EC 1.1.1, 1.1.1.-, 1.1.1.1
   Nicotinamide adenine dinucleotide phosphate + Butanol => Butanal + H+ + Nicotinamide adenine dinucleotide phosphate - reduced  (cytosol)
   Genes: NZ_CP068170_1_593

2. Arsenate reductase (thioredoxin) (ASR2), EC 1.20.4.4
   Arsenate + Reduced thioredoxin => Arsenite + H2O + Oxidized thioredoxin  (cytosol)
   Genes: NZ_CP068170_1_2849

3. Cysteine transaminase irreversible (CYSTAi), EC 2.6.1.3
   L-Glutamate + Mercaptopyruvate => 2-Oxoglutarate + L-Cysteine  (cytosol)
   Genes: NZ_CP068170_1_82

4. SCYSSL (SCYSSL_1)
   2 Reduced glutathione + S-Sulfo-L-cysteine <=> L-Cysteine + Oxidized glutathione + H+ + Sulfite  (cytosol)

5. O succinylhomoserine lyase  L cysteine (SHSL1_1)
   L-Cysteine + O-Succinyl-L-homoserine => H+ + Succinate + L Cystathionine  (cytosol)

6. Cystathionine g lyase (CYSTGL_1)
   H2O + L Cystathionine => 2-Oxobutanoate + L-Cysteine + Ammonium  (cytosol)
   Genes: NZ_CP068170_1_2055

7. Biomass reaction (Growth)
   0.000215957 10-Formyltetrahydrofolate + 0.497466 L-Alanine + 0.000215957 S-Adenosyl-L-methionine + 0.286451 L-Arginine + 0.233442 L-Asparagine + 0.233442 L-Aspartate + 52.4155 ATP + 0.00504062 Calcium + 0.00504062 Chloride + 0.000557809 Coenzyme A + 9.68419e-05 Co2+ + 0.129292 CTP + 0.000686609 Cu2+ + 0.0886878 L-Cysteine + 0.0253397 DATP + 0.0261638 DCTP + 0.0261638 DGTP + 0.0253397 DTTP + 0.000215957 Flavin adenine dinucleotide oxidized + 0.00650293 Fe2+ + 0.00756142 Fe3+ + 0.254849 L-Glutamine + 0.254849 L-Glutamate + 0.59329 Glycine + 0.208303 GTP + 47.0666 H2O + 0.0917461 L-Histidine + 0.281354 L-Isoleucine + 0.189029 Potassium + 0.436303 L-Leucine + 0.332324 L-Lysine + 0.148832 L-Methionine + 0.00840103 Magnesium + 0.000215957 5,10-Methylenetetrahydrofolate + 0.000669178 Mn2+ + 9.68419e-05 Menaquinol 8 + 0.00177318 Nicotinamide adenine dinucleotide + 0.000432883 Nicotinamide adenine dinucleotide phosphate + 0.179414 L-Phenylalanine + 0.214074 L-Proline + 0.000215957 Pyridoxal 5'-phosphate + 0.000215957 Riboflavin + 0.208977 L-Serine + 0.004201 Sulfate + 0.000215957 5,6,7,8-Tetrahydrofolate + 0.000215957 Thiamine diphosphate + 0.245675 L-Threonine + 0.0550478 L-Tryptophan + 0.133541 L-Tyrosine + 0.0968419 Undecaprenyl-diphospho-N-acetylmuramoyl-(N-acetylglucosamine)-L-ala-D-glu-meso-2,6-diaminopimeloyl-D-ala-D-ala + 0.139553 UTP + 0.409798 L-Valine + 0.000330231 Zinc => 52.2462 ADP + 52.2462 H+ + 52.242 Phosphate + 0.749462 Diphosphate  (cytosol)

8. Sulfite reductase (ferredoxin dependent) (SULR3_1)
   8 H+ + Sulfite + 3 Ferredoxin (reduced form 4:2) => 3 H2O + Hydrogen sulfide + 3 Ferredoxin (oxidized form 4:2)  (cytosol)
   Genes: NZ_CP068170_1_2489 and NZ_CP068170_1_2490

9. Oxygen Independent coproporphyrinogen-III oxidase (CPPPGOAN2_1)
   2 S-Adenosyl-L-methionine + Coproporphyrinogen III + 2 Nicotinamide adenine dinucleotide phosphate - reduced + 2 Ferredoxin (oxidized form 4:2) => 2 CO2 + 2 5'-Deoxyadenosine + 2 H+ + 2 L-Methionine + 2 Nicotinamide adenine dinucleotide phosphate + Protoporphyrinogen IX + 2 Ferredoxin (reduced form 4:2)  (cytosol)
   Genes: NZ_CP068170_1_663

10. Ferredoxin : nadp reductase (FRNDPR2r_1)
   H+ + Nicotinamide adenine dinucleotide - reduced + 2 Nicotinamide adenine dinucleotide phosphate + Ferredoxin (reduced form 4:2) => Nicotinamide adenine dinucleotide + 2 Nicotinamide adenine dinucleotide phosphate - reduced + Ferredoxin (oxidized form 4:2)  (cytosol)
   Genes: NZ_CP068170_1_3111

11. Pyruvate synthase (POR_2)
   Coenzyme A + Pyruvate + Ferredoxin (oxidized form 4:2) <=> Acetyl-CoA + CO2 + H+ + Ferredoxin (reduced form 4:2)  (cytosol)
   Genes: NZ_CP068170_1_1298 or (NZ_CP068170_1_111 and NZ_CP068170_1_112)

12. Nitrogenase (NIT1b_1)
   16 ATP + 16 H2O + 4 Ferredoxin (reduced form 4:2) + Nitrogen => 16 ADP + 6 H+ + H2 + 2 Ammonium + 16 Phosphate + 4 Ferredoxin (oxidized form 4:2)  (cytosol)
   Genes: NZ_CP068170_1_335

13. Cystathionine b synthase (CYSTS_2)
   L-Homocysteine + L-Serine => H2O + L Cystathionine  (cytosol)

14. NAD(P)H-flavin oxidoreductase (FLDO), EC 1.5.1.39
   Reduced FMN + Nicotinamide adenine dinucleotide phosphate => FMN + H+ + Nicotinamide adenine dinucleotide phosphate - reduced  (cytosol)

15. Flavodoxin reductase (NADPH) (FLDR), EC 1.19.1.1, 1.19.1.
   H+ + Nicotinamide adenine dinucleotide phosphate - reduced + Flavodoxin (oxidized) - obsolete => Nicotinamide adenine dinucleotide phosphate + Flavodoxin (reduced) - obsolete  (cytosol)

16. Glutathione peroxidase (GTHPe_1)
   Oxidized glutathione + 2 H2O <=> 2 Reduced glutathione + Hydrogen peroxide  (extracellular space)
   Genes: NZ_CP068170_1_3265

17. 2-hydroxyhepta-2,4-diene-1,7-dioate isomerase (HHDDI_1)
   2-Hydroxyhepta-2-4-dienedioate <=> 2-Oxohept-3-ene-1,7-dioate  (cytosol)

18. IMP cyclohydrolase (ICH), EC 3.5.4.10
   5-Formamido-1-(5-phospho-D-ribosyl)imidazole-4-carboxamide => H2O + IMP  (cytosol)
   Genes: NZ_CP068170_1_844

19. Acetohydroxy acid isomeroreductase (KARA1i), EC 1.1.1.86
   (S)-2-Acetolactate + H+ + Nicotinamide adenine dinucleotide phosphate - reduced => (R)-2,3-Dihydroxy-3-methylbutanoate + Nicotinamide adenine dinucleotide phosphate  (cytosol)
   Genes: NZ_CP068170_1_2982

20. 3-ketoacyl-CoA thiolase (KAT7), EC 2.3.1.9
   3-Oxohexadecanoyl-CoA + Coenzyme A => Acetyl-CoA + Tetradecanoyl-CoA (n-C14:0CoA)  (cytosol)

21. KDOCT, EC 2.7.7.38
   CTP + 3-Deoxy-D-manno-2-octulosonate => CMP-3-deoxy-D-manno-octulosonate + Diphosphate  (cytosol)

22. Nicotinate phosphoribosyltransferase (NCTPPRT)
   Nicotinate D-ribonucleotide + Diphosphate <=> H+ + Nicotinate + 5-Phospho-alpha-D-ribose 1-diphosphate  (cytosol)

23. NADH oxidase (NOX), EC 1.6.3.3
   H+ + Nicotinamide adenine dinucleotide - reduced + O2 => Hydrogen peroxide + Nicotinamide adenine dinucleotide  (cytosol)
   Genes: NZ_CP068170_1_236 and NZ_CP068170_1_237

24. Phosphoglycerate mutase (PGM_1), EC 5.4.2.12
   3-Phospho-D-glycerate <=> D-Glycerate 2-phosphate  (cytosol)
   Genes: NZ_CP068170_1_1771 or NZ_CP068170_1_3026